RBA model of The Consensus Genome-Scale Metabolic Model of Yeast (SchubertP/DeleteriousGenes): Reactions with no subsystem (part 30 of 84)
Organism: Saccharomyces cerevisiae S288C
5178 reactions and 1384 genes.

reaction | equation | compartment | EC | gene rule | PMID
PROD_YGL255W: production reaction for YGL255W (µmol) | 0.026 Ala-tRNA(Ala) [cytoplasm] + 0.752 GTP [cytoplasm] + 2.632 H2O [cytoplasm] + 0.006 Cys-tRNA(Cys) [cytoplasm] + 0.018 Asp-tRNA(Asp) [cytoplasm] + 0.014 Glu-tRNA(Glu) [cytoplasm] + 0.025 Phe-tRNA(Phe) [cytoplasm] + 0.034 Gly-tRNA(Gly) [cytoplasm] + 0.007 His-tRNA(His) [cytoplasm] + 0.023 Ile-tRNA(Ile) [cytoplasm] + 0.012 Lys-tRNA(Lys) [cytoplasm] + 0.037 Leu-tRNA(Leu) [cytoplasm] + 0.007 Met-tRNA(Met) [cytoplasm] + 0.014 Asn-tRNA(Asn) [cytoplasm] + 0.012 Pro-tRNA(Pro) [cytoplasm] + 0.008 Gln-tRNA(Gln) [cytoplasm] + 0.013 Arg-tRNA(Arg) [cytoplasm] + 0.03 Ser-tRNA(Ser) [cytoplasm] + 0.029 Thr-tRNA(Thr) [cytoplasm] + 0.034 Val-tRNA(Val) [cytoplasm] + 0.011 Trp-tRNA(Trp) [cytoplasm] + 0.016 Tyr-tRNA(Tyr) [cytoplasm] + 1.88 ATP [cytoplasm] + 0.001 GPI anchored protein (1 short and 1 long chain FAs) [endoplasmic reticulum] + 0.002 protein N-glycosylated [cell envelope] → 0.026 tRNA(Ala) [cytoplasm] + 0.752 GDP [cytoplasm] + 2.632 phosphate [cytoplasm] + 3.008 H+ [cytoplasm] + 0.006 tRNA(Cys) [cytoplasm] + 0.018 tRNA(Asp) [cytoplasm] + 0.014 tRNA(Glu) [cytoplasm] + 0.025 tRNA(Phe) [cytoplasm] + 0.034 tRNA(Gly) [cytoplasm] + 0.007 tRNA(His) [cytoplasm] + 0.023 tRNA(Ile) [cytoplasm] + 0.012 tRNA(Lys) [cytoplasm] + 0.037 tRNA(Leu) [cytoplasm] + 0.007 tRNA(Met) [cytoplasm] + 0.014 tRNA(Asn) [cytoplasm] + 0.012 tRNA(Pro) [cytoplasm] + 0.008 tRNA(Gln) [cytoplasm] + 0.013 tRNA(Arg) [cytoplasm] + 0.03 tRNA(Ser) [cytoplasm] + 0.029 tRNA(Thr) [cytoplasm] + 0.034 tRNA(Val) [cytoplasm] + 0.011 tRNA(Trp) [cytoplasm] + 0.016 tRNA(Tyr) [cytoplasm] + 0.376 capacity pm_translation [cytoplasm] + 1.88 ADP [cytoplasm] + 0.0188 capacity pm_folding [cytoplasm] + 0.003 protein [endoplasmic reticulum] + 0.376 capacity pm_secretion [cytoplasm] + macromolecule YGL255W (P32804) [cell envelope] | several | - | - | -
V_EC_ZN2t2_iso1: ZN2t2_iso1_enzyme concentration (µmol) | macromolecule YGL255W (P32804) [cell envelope] + 0.125524 fwd efficiency ZN2t2_iso1_enzyme [cytoplasm] → 0.376 compartment density for ce [cell envelope] + 0.376 compartment density for cell [cell] | several | - | ZRT1 | -
PROD_YGL256W: production reaction for YGL256W (µmol) | 0.049 Ala-tRNA(Ala) [cytoplasm] + 0.764 GTP [cytoplasm] + 1.528 H2O [cytoplasm] + 0.006 Cys-tRNA(Cys) [cytoplasm] + 0.018 Asp-tRNA(Asp) [cytoplasm] + 0.026 Glu-tRNA(Glu) [cytoplasm] + 0.011 Phe-tRNA(Phe) [cytoplasm] + 0.027 Gly-tRNA(Gly) [cytoplasm] + 0.012 His-tRNA(His) [cytoplasm] + 0.028 Ile-tRNA(Ile) [cytoplasm] + 0.028 Lys-tRNA(Lys) [cytoplasm] + 0.033 Leu-tRNA(Leu) [cytoplasm] + 0.01 Met-tRNA(Met) [cytoplasm] + 0.024 Asn-tRNA(Asn) [cytoplasm] + 0.017 Pro-tRNA(Pro) [cytoplasm] + 0.01 Gln-tRNA(Gln) [cytoplasm] + 0.007 Arg-tRNA(Arg) [cytoplasm] + 0.016 Ser-tRNA(Ser) [cytoplasm] + 0.024 Thr-tRNA(Thr) [cytoplasm] + 0.023 Val-tRNA(Val) [cytoplasm] + 0.013 Tyr-tRNA(Tyr) [cytoplasm] + 0.001 Zn(2+) [cytoplasm] + 0.764 ATP [cytoplasm] + 0.382 ATP [mitochondrion] + 0.382 H2O [mitochondrion] → 0.049 tRNA(Ala) [cytoplasm] + 0.764 GDP [cytoplasm] + 1.528 phosphate [cytoplasm] + 1.91 H+ [cytoplasm] + 0.006 tRNA(Cys) [cytoplasm] + 0.018 tRNA(Asp) [cytoplasm] + 0.026 tRNA(Glu) [cytoplasm] + 0.011 tRNA(Phe) [cytoplasm] + 0.027 tRNA(Gly) [cytoplasm] + 0.012 tRNA(His) [cytoplasm] + 0.028 tRNA(Ile) [cytoplasm] + 0.028 tRNA(Lys) [cytoplasm] + 0.033 tRNA(Leu) [cytoplasm] + 0.01 tRNA(Met) [cytoplasm] + 0.024 tRNA(Asn) [cytoplasm] + 0.017 tRNA(Pro) [cytoplasm] + 0.01 tRNA(Gln) [cytoplasm] + 0.007 tRNA(Arg) [cytoplasm] + 0.016 tRNA(Ser) [cytoplasm] + 0.024 tRNA(Thr) [cytoplasm] + 0.023 tRNA(Val) [cytoplasm] + 0.013 tRNA(Tyr) [cytoplasm] + 0.382 capacity pm_translation [cytoplasm] + 0.764 ADP [cytoplasm] + 0.0191 capacity pm_folding [cytoplasm] + 0.0191 capacity pm_tom_translocation [cytoplasm] + 0.382 ADP [mitochondrion] + 0.382 phosphate [mitochondrion] + 0.382 H+ [mitochondrion] + 0.0191 capacity pm_tim23_translocation [cytoplasm] + macromolecule YGL256W (P10127) [mitochondrion] | several | - | - | -
V_EC_r_4671_iso1: r_4671_iso1_enzyme concentration (µmol) | 2 macromolecule YGL256W (P10127) [mitochondrion] + 203.508 fwd efficiency r_4671_iso1_enzyme [cytoplasm] → 0.764 compartment density for m [mitochondrion] + 0.764 compartment density for cell [cell] | several | - | ADH4 | -
V_EC_r_4653_iso1: r_4653_iso1_enzyme concentration (µmol) | 2 macromolecule YGL256W (P10127) [mitochondrion] + 72.468 fwd efficiency r_4653_iso1_enzyme [cytoplasm] → 0.764 compartment density for m [mitochondrion] + 0.764 compartment density for cell [cell] | several | - | ADH4 | -
V_EC_ALCD26xim_iso1: ALCD26xim_iso1_enzyme concentration (µmol) | 2 macromolecule YGL256W (P10127) [mitochondrion] + 65.484 fwd efficiency ALCD26xim_iso1_enzyme [cytoplasm] → 0.764 compartment density for m [mitochondrion] + 0.764 compartment density for cell [cell] | several | - | ADH4 | -
V_EC_ALCD24xim_iso1: ALCD24xim_iso1_enzyme concentration (µmol) | 2 macromolecule YGL256W (P10127) [mitochondrion] + 74.088 fwd efficiency ALCD24xim_iso1_enzyme [cytoplasm] → 0.764 compartment density for m [mitochondrion] + 0.764 compartment density for cell [cell] | several | - | ADH4 | -
V_EC_r_4662_iso1: r_4662_iso1_enzyme concentration (µmol) | 2 macromolecule YGL256W (P10127) [mitochondrion] + 203.508 fwd efficiency r_4662_iso1_enzyme [cytoplasm] → 0.764 compartment density for m [mitochondrion] + 0.764 compartment density for cell [cell] | several | - | ADH4 | -
V_EC_ALCD2irm_iso1: ALCD2irm_iso1_enzyme concentration (µmol) | 2 macromolecule YGL256W (P10127) [mitochondrion] + 48.006 fwd efficiency ALCD2irm_iso1_enzyme [cytoplasm] → 0.764 compartment density for m [mitochondrion] + 0.764 compartment density for cell [cell] | several | - | ADH4 | -
V_EC_ALCD22xim_iso1: ALCD22xim_iso1_enzyme concentration (µmol) | 2 macromolecule YGL256W (P10127) [mitochondrion] + 203.508 fwd efficiency ALCD22xim_iso1_enzyme [cytoplasm] → 0.764 compartment density for m [mitochondrion] + 0.764 compartment density for cell [cell] | several | - | ADH4 | -
V_EC_ALCD23xim_iso1: ALCD23xim_iso1_enzyme concentration (µmol) | 2 macromolecule YGL256W (P10127) [mitochondrion] + 203.508 fwd efficiency ALCD23xim_iso1_enzyme [cytoplasm] → 0.764 compartment density for m [mitochondrion] + 0.764 compartment density for cell [cell] | several | - | ADH4 | -
V_EC_ALCD25xim_iso1: ALCD25xim_iso1_enzyme concentration (µmol) | 2 macromolecule YGL256W (P10127) [mitochondrion] + 58.176 fwd efficiency ALCD25xim_iso1_enzyme [cytoplasm] → 0.764 compartment density for m [mitochondrion] + 0.764 compartment density for cell [cell] | several | - | ADH4 | -
PROD_YGR007W: production reaction for YGR007W (µmol) | 0.016 Ala-tRNA(Ala) + 0.646 GTP + 0.969 H2O + 0.009 Cys-tRNA(Cys) + 0.029 Asp-tRNA(Asp) + 0.017 Glu-tRNA(Glu) + 0.01 Phe-tRNA(Phe) + 0.018 Gly-tRNA(Gly) + 0.013 His-tRNA(His) + 0.018 Ile-tRNA(Ile) + 0.025 Lys-tRNA(Lys) + 0.019 Leu-tRNA(Leu) + 0.01 Met-tRNA(Met) + 0.011 Asn-tRNA(Asn) + 0.009 Pro-tRNA(Pro) + 0.011 Gln-tRNA(Gln) + 0.014 Arg-tRNA(Arg) + 0.02 Ser-tRNA(Ser) + 0.023 Thr-tRNA(Thr) + 0.03 Val-tRNA(Val) + 0.003 Trp-tRNA(Trp) + 0.018 Tyr-tRNA(Tyr) + 0.323 ATP → 0.016 tRNA(Ala) + 0.646 GDP + 0.969 phosphate + 1.292 H+ + 0.009 tRNA(Cys) + 0.029 tRNA(Asp) + 0.017 tRNA(Glu) + 0.01 tRNA(Phe) + 0.018 tRNA(Gly) + 0.013 tRNA(His) + 0.018 tRNA(Ile) + 0.025 tRNA(Lys) + 0.019 tRNA(Leu) + 0.01 tRNA(Met) + 0.011 tRNA(Asn) + 0.009 tRNA(Pro) + 0.011 tRNA(Gln) + 0.014 tRNA(Arg) + 0.02 tRNA(Ser) + 0.023 tRNA(Thr) + 0.03 tRNA(Val) + 0.003 tRNA(Trp) + 0.018 tRNA(Tyr) + 0.323 capacity pm_translation + 0.323 ADP + 0.01615 capacity pm_folding + macromolecule YGR007W (P33412) | cytoplasm | - | - | -
V_EC_PETHCT: PETHCT_enzyme concentration (µmol) | macromolecule YGR007W (P33412) [cytoplasm] + 2.43 fwd efficiency PETHCT_enzyme [cytoplasm] → 0.323 compartment density for c [cytoplasm] + 0.323 compartment density for cell [cell] | several | - | ECT1 | -
PROD_YGR010W: production reaction for YGR010W (µmol) | 0.016 Ala-tRNA(Ala) [cytoplasm] + 0.79 GTP [cytoplasm] + 1.185 H2O [cytoplasm] + 0.004 Cys-tRNA(Cys) [cytoplasm] + 0.027 Asp-tRNA(Asp) [cytoplasm] + 0.026 Glu-tRNA(Glu) [cytoplasm] + 0.011 Phe-tRNA(Phe) [cytoplasm] + 0.02 Gly-tRNA(Gly) [cytoplasm] + 0.013 His-tRNA(His) [cytoplasm] + 0.03 Ile-tRNA(Ile) [cytoplasm] + 0.019 Lys-tRNA(Lys) [cytoplasm] + 0.037 Leu-tRNA(Leu) [cytoplasm] + 0.013 Met-tRNA(Met) [cytoplasm] + 0.019 Asn-tRNA(Asn) [cytoplasm] + 0.025 Pro-tRNA(Pro) [cytoplasm] + 0.016 Gln-tRNA(Gln) [cytoplasm] + 0.022 Arg-tRNA(Arg) [cytoplasm] + 0.034 Ser-tRNA(Ser) [cytoplasm] + 0.019 Thr-tRNA(Thr) [cytoplasm] + 0.025 Val-tRNA(Val) [cytoplasm] + 0.003 Trp-tRNA(Trp) [cytoplasm] + 0.016 Tyr-tRNA(Tyr) [cytoplasm] + 0.001 Mg(2+) [cytoplasm] + 0.395 ATP [cytoplasm] → 0.016 tRNA(Ala) [cytoplasm] + 0.79 GDP [cytoplasm] + 1.185 phosphate [cytoplasm] + 1.58 H+ [cytoplasm] + 0.004 tRNA(Cys) [cytoplasm] + 0.027 tRNA(Asp) [cytoplasm] + 0.026 tRNA(Glu) [cytoplasm] + 0.011 tRNA(Phe) [cytoplasm] + 0.02 tRNA(Gly) [cytoplasm] + 0.013 tRNA(His) [cytoplasm] + 0.03 tRNA(Ile) [cytoplasm] + 0.019 tRNA(Lys) [cytoplasm] + 0.037 tRNA(Leu) [cytoplasm] + 0.013 tRNA(Met) [cytoplasm] + 0.019 tRNA(Asn) [cytoplasm] + 0.025 tRNA(Pro) [cytoplasm] + 0.016 tRNA(Gln) [cytoplasm] + 0.022 tRNA(Arg) [cytoplasm] + 0.034 tRNA(Ser) [cytoplasm] + 0.019 tRNA(Thr) [cytoplasm] + 0.025 tRNA(Val) [cytoplasm] + 0.003 tRNA(Trp) [cytoplasm] + 0.016 tRNA(Tyr) [cytoplasm] + 0.395 capacity pm_translation [cytoplasm] + 0.395 ADP [cytoplasm] + 0.01975 capacity pm_folding [cytoplasm] + macromolecule YGR010W (P53204) [nucleus] | several | - | - | -
V_EC_NNATr_iso1: NNATr_iso1_enzyme concentration (µmol) | macromolecule YGR010W (P53204) [nucleus] + 13.7969 fwd efficiency NNATr_iso1_enzyme [cytoplasm] → 0.395 compartment density for n [nucleus] + 0.395 compartment density for cell [cell] | several | - | NMA2 | -
V_EC_NMNATn_iso1: NMNATn_iso1_enzyme concentration (µmol) | macromolecule YGR010W (P53204) [nucleus] + 2.808 fwd efficiency NMNATn_iso1_enzyme [cytoplasm] → 0.395 compartment density for n [nucleus] + 0.395 compartment density for cell [cell] | several | - | NMA2 | -
PROD_YGR012W: production reaction for YGR012W (µmol) | 0.037 Ala-tRNA(Ala) [cytoplasm] + 0.786 GTP [cytoplasm] + 1.572 H2O [cytoplasm] + 0.008 Cys-tRNA(Cys) [cytoplasm] + 0.016 Asp-tRNA(Asp) [cytoplasm] + 0.026 Glu-tRNA(Glu) [cytoplasm] + 0.011 Phe-tRNA(Phe) [cytoplasm] + 0.033 Gly-tRNA(Gly) [cytoplasm] + 0.01 His-tRNA(His) [cytoplasm] + 0.033 Ile-tRNA(Ile) [cytoplasm] + 0.029 Lys-tRNA(Lys) [cytoplasm] + 0.027 Leu-tRNA(Leu) [cytoplasm] + 0.004 Met-tRNA(Met) [cytoplasm] + 0.024 Asn-tRNA(Asn) [cytoplasm] + 0.012 Pro-tRNA(Pro) [cytoplasm] + 0.009 Gln-tRNA(Gln) [cytoplasm] + 0.017 Arg-tRNA(Arg) [cytoplasm] + 0.027 Ser-tRNA(Ser) [cytoplasm] + 0.021 Thr-tRNA(Thr) [cytoplasm] + 0.032 Val-tRNA(Val) [cytoplasm] + 0.004 Trp-tRNA(Trp) [cytoplasm] + 0.013 Tyr-tRNA(Tyr) [cytoplasm] + 0.001 pyridoxal 5'-phosphate [cytoplasm] + 0.786 ATP [cytoplasm] + 0.393 ATP [mitochondrion] + 0.393 H2O [mitochondrion] → 0.037 tRNA(Ala) [cytoplasm] + 0.786 GDP [cytoplasm] + 1.572 phosphate [cytoplasm] + 1.965 H+ [cytoplasm] + 0.008 tRNA(Cys) [cytoplasm] + 0.016 tRNA(Asp) [cytoplasm] + 0.026 tRNA(Glu) [cytoplasm] + 0.011 tRNA(Phe) [cytoplasm] + 0.033 tRNA(Gly) [cytoplasm] + 0.01 tRNA(His) [cytoplasm] + 0.033 tRNA(Ile) [cytoplasm] + 0.029 tRNA(Lys) [cytoplasm] + 0.027 tRNA(Leu) [cytoplasm] + 0.004 tRNA(Met) [cytoplasm] + 0.024 tRNA(Asn) [cytoplasm] + 0.012 tRNA(Pro) [cytoplasm] + 0.009 tRNA(Gln) [cytoplasm] + 0.017 tRNA(Arg) [cytoplasm] + 0.027 tRNA(Ser) [cytoplasm] + 0.021 tRNA(Thr) [cytoplasm] + 0.032 tRNA(Val) [cytoplasm] + 0.004 tRNA(Trp) [cytoplasm] + 0.013 tRNA(Tyr) [cytoplasm] + 0.393 capacity pm_translation [cytoplasm] + 0.786 ADP [cytoplasm] + 0.01965 capacity pm_folding [cytoplasm] + 0.01965 capacity pm_tom_translocation [cytoplasm] + 0.393 ADP [mitochondrion] + 0.393 phosphate [mitochondrion] + 0.393 H+ [mitochondrion] + 0.01965 capacity pm_tim23_translocation [cytoplasm] + macromolecule YGR012W (P53206) [mitochondrion] | several | - | - | -
V_EC_CYSS_m: CYSS_m_enzyme concentration (µmol) | macromolecule YGR012W (P53206) [mitochondrion] + 17.676 fwd efficiency CYSS_m_enzyme [cytoplasm] + 17.676 rev efficiency CYSS_m_enzyme [cytoplasm] → 0.393 compartment density for m [mitochondrion] + 0.393 compartment density for cell [cell] | several | - | MCY1 | -
PROD_YGR015C: production reaction for YGR015C (µmol) | 0.013 Ala-tRNA(Ala) [cytoplasm] + 0.656 GTP [cytoplasm] + 1.312 H2O [cytoplasm] + 0.005 Cys-tRNA(Cys) [cytoplasm] + 0.019 Asp-tRNA(Asp) [cytoplasm] + 0.015 Glu-tRNA(Glu) [cytoplasm] + 0.019 Phe-tRNA(Phe) [cytoplasm] + 0.014 Gly-tRNA(Gly) [cytoplasm] + 0.011 His-tRNA(His) [cytoplasm] + 0.026 Ile-tRNA(Ile) [cytoplasm] + 0.022 Lys-tRNA(Lys) [cytoplasm] + 0.043 Leu-tRNA(Leu) [cytoplasm] + 0.008 Met-tRNA(Met) [cytoplasm] + 0.023 Asn-tRNA(Asn) [cytoplasm] + 0.017 Pro-tRNA(Pro) [cytoplasm] + 0.011 Gln-tRNA(Gln) [cytoplasm] + 0.017 Arg-tRNA(Arg) [cytoplasm] + 0.025 Ser-tRNA(Ser) [cytoplasm] + 0.011 Thr-tRNA(Thr) [cytoplasm] + 0.013 Val-tRNA(Val) [cytoplasm] + 0.002 Trp-tRNA(Trp) [cytoplasm] + 0.014 Tyr-tRNA(Tyr) [cytoplasm] + 0.656 ATP [cytoplasm] + 0.328 ATP [mitochondrion] + 0.328 H2O [mitochondrion] → 0.013 tRNA(Ala) [cytoplasm] + 0.656 GDP [cytoplasm] + 1.312 phosphate [cytoplasm] + 1.64 H+ [cytoplasm] + 0.005 tRNA(Cys) [cytoplasm] + 0.019 tRNA(Asp) [cytoplasm] + 0.015 tRNA(Glu) [cytoplasm] + 0.019 tRNA(Phe) [cytoplasm] + 0.014 tRNA(Gly) [cytoplasm] + 0.011 tRNA(His) [cytoplasm] + 0.026 tRNA(Ile) [cytoplasm] + 0.022 tRNA(Lys) [cytoplasm] + 0.043 tRNA(Leu) [cytoplasm] + 0.008 tRNA(Met) [cytoplasm] + 0.023 tRNA(Asn) [cytoplasm] + 0.017 tRNA(Pro) [cytoplasm] + 0.011 tRNA(Gln) [cytoplasm] + 0.017 tRNA(Arg) [cytoplasm] + 0.025 tRNA(Ser) [cytoplasm] + 0.011 tRNA(Thr) [cytoplasm] + 0.013 tRNA(Val) [cytoplasm] + 0.002 tRNA(Trp) [cytoplasm] + 0.014 tRNA(Tyr) [cytoplasm] + 0.328 capacity pm_translation [cytoplasm] + 0.656 ADP [cytoplasm] + 0.0164 capacity pm_folding [cytoplasm] + 0.0164 capacity pm_tom_translocation [cytoplasm] + 0.328 ADP [mitochondrion] + 0.328 phosphate [mitochondrion] + 0.328 H+ [mitochondrion] + 0.0164 capacity pm_tim23_translocation [cytoplasm] + macromolecule YGR015C (P53208) [mitochondrion] | several | - | - | -
V_EC_r_4687_iso1: r_4687_iso1_enzyme concentration (µmol) | macromolecule YGR015C (P53208) [mitochondrion] + 12.852 fwd efficiency r_4687_iso1_enzyme [cytoplasm] → 0.328 compartment density for m [mitochondrion] + 0.328 compartment density for cell [cell] | several | - | EAT1 | -
V_EC_r_4632_iso1: r_4632_iso1_enzyme concentration (µmol) | macromolecule YGR015C (P53208) [mitochondrion] + 12.852 fwd efficiency r_4632_iso1_enzyme [cytoplasm] + 12.852 rev efficiency r_4632_iso1_enzyme [cytoplasm] → 0.328 compartment density for m [mitochondrion] + 0.328 compartment density for cell [cell] | several | - | EAT1 | -
V_EC_r_4693_iso1: r_4693_iso1_enzyme concentration (µmol) | macromolecule YGR015C (P53208) [mitochondrion] + 12.852 fwd efficiency r_4693_iso1_enzyme [cytoplasm] → 0.328 compartment density for m [mitochondrion] + 0.328 compartment density for cell [cell] | several | - | EAT1 | -
V_EC_r_4649: r_4649_enzyme concentration (µmol) | macromolecule YGR015C (P53208) [mitochondrion] + 14.274 fwd efficiency r_4649_enzyme [cytoplasm] → 0.328 compartment density for m [mitochondrion] + 0.328 compartment density for cell [cell] | several | - | EAT1 | -
V_EC_r_4690_iso1: r_4690_iso1_enzyme concentration (µmol) | macromolecule YGR015C (P53208) [mitochondrion] + 12.852 fwd efficiency r_4690_iso1_enzyme [cytoplasm] → 0.328 compartment density for m [mitochondrion] + 0.328 compartment density for cell [cell] | several | - | EAT1 | -
PROD_YGR019W: production reaction for YGR019W (µmol) | 0.041 Ala-tRNA(Ala) + 0.942 GTP + 1.413 H2O + 0.008 Cys-tRNA(Cys) + 0.03 Asp-tRNA(Asp) + 0.031 Glu-tRNA(Glu) + 0.023 Phe-tRNA(Phe) + 0.031 Gly-tRNA(Gly) + 0.012 His-tRNA(His) + 0.029 Ile-tRNA(Ile) + 0.04 Lys-tRNA(Lys) + 0.044 Leu-tRNA(Leu) + 0.004 Met-tRNA(Met) + 0.019 Asn-tRNA(Asn) + 0.029 Pro-tRNA(Pro) + 0.019 Gln-tRNA(Gln) + 0.017 Arg-tRNA(Arg) + 0.028 Ser-tRNA(Ser) + 0.018 Thr-tRNA(Thr) + 0.02 Val-tRNA(Val) + 0.006 Trp-tRNA(Trp) + 0.022 Tyr-tRNA(Tyr) + 0.001 pyridoxal 5'-phosphate + 0.471 ATP → 0.041 tRNA(Ala) + 0.942 GDP + 1.413 phosphate + 1.884 H+ + 0.008 tRNA(Cys) + 0.03 tRNA(Asp) + 0.031 tRNA(Glu) + 0.023 tRNA(Phe) + 0.031 tRNA(Gly) + 0.012 tRNA(His) + 0.029 tRNA(Ile) + 0.04 tRNA(Lys) + 0.044 tRNA(Leu) + 0.004 tRNA(Met) + 0.019 tRNA(Asn) + 0.029 tRNA(Pro) + 0.019 tRNA(Gln) + 0.017 tRNA(Arg) + 0.028 tRNA(Ser) + 0.018 tRNA(Thr) + 0.02 tRNA(Val) + 0.006 tRNA(Trp) + 0.022 tRNA(Tyr) + 0.471 capacity pm_translation + 0.471 ADP + 0.02355 capacity pm_folding + macromolecule YGR019W (P17649) | cytoplasm | - | - | -
V_EC_ABTA: ABTA_enzyme concentration (µmol) | 4 macromolecule YGR019W (P17649) [cytoplasm] + 50.364 fwd efficiency ABTA_enzyme [cytoplasm] → 1.884 compartment density for c [cytoplasm] + 1.884 compartment density for cell [cell] | several | - | UGA1 | -
PROD_YGR020C: production reaction for YGR020C (µmol) | 0.009 Ala-tRNA(Ala) [cytoplasm] + 0.236 GTP [cytoplasm] + 0.354 H2O [cytoplasm] + 0.009 Asp-tRNA(Asp) [cytoplasm] + 0.013 Glu-tRNA(Glu) [cytoplasm] + 0.007 Phe-tRNA(Phe) [cytoplasm] + 0.005 Gly-tRNA(Gly) [cytoplasm] + 0.003 His-tRNA(His) [cytoplasm] + 0.012 Ile-tRNA(Ile) [cytoplasm] + 0.009 Lys-tRNA(Lys) [cytoplasm] + 0.009 Leu-tRNA(Leu) [cytoplasm] + 0.001 Met-tRNA(Met) [cytoplasm] + 0.005 Asn-tRNA(Asn) [cytoplasm] + 0.005 Pro-tRNA(Pro) [cytoplasm] + 0.004 Gln-tRNA(Gln) [cytoplasm] + 0.006 Arg-tRNA(Arg) [cytoplasm] + 0.003 Ser-tRNA(Ser) [cytoplasm] + 0.011 Thr-tRNA(Thr) [cytoplasm] + 0.005 Val-tRNA(Val) [cytoplasm] + 0.002 Tyr-tRNA(Tyr) [cytoplasm] + 0.118 ATP [cytoplasm] → 0.009 tRNA(Ala) [cytoplasm] + 0.236 GDP [cytoplasm] + 0.354 phosphate [cytoplasm] + 0.472 H+ [cytoplasm] + 0.009 tRNA(Asp) [cytoplasm] + 0.013 tRNA(Glu) [cytoplasm] + 0.007 tRNA(Phe) [cytoplasm] + 0.005 tRNA(Gly) [cytoplasm] + 0.003 tRNA(His) [cytoplasm] + 0.012 tRNA(Ile) [cytoplasm] + 0.009 tRNA(Lys) [cytoplasm] + 0.009 tRNA(Leu) [cytoplasm] + 0.001 tRNA(Met) [cytoplasm] + 0.005 tRNA(Asn) [cytoplasm] + 0.005 tRNA(Pro) [cytoplasm] + 0.004 tRNA(Gln) [cytoplasm] + 0.006 tRNA(Arg) [cytoplasm] + 0.003 tRNA(Ser) [cytoplasm] + 0.011 tRNA(Thr) [cytoplasm] + 0.005 tRNA(Val) [cytoplasm] + 0.002 tRNA(Tyr) [cytoplasm] + 0.118 capacity pm_translation [cytoplasm] + 0.118 ADP [cytoplasm] + 0.0059 capacity pm_folding [cytoplasm] + macromolecule YGR020C (P39111) [vacuole] | several | - | - | -
PROD_YGR027C: production reaction for YGR027C (µmol) | 0.014 Ala-tRNA(Ala) + 0.216 GTP + 0.324 H2O + 0.004 Asp-tRNA(Asp) + 0.005 Glu-tRNA(Glu) + 0.005 Gly-tRNA(Gly) + 0.003 His-tRNA(His) + 0.008 Ile-tRNA(Ile) + 0.018 Lys-tRNA(Lys) + 0.009 Leu-tRNA(Leu) + 0.002 Met-tRNA(Met) + 0.004 Pro-tRNA(Pro) + 0.005 Gln-tRNA(Gln) + 0.007 Arg-tRNA(Arg) + 0.01 Ser-tRNA(Ser) + 0.003 Thr-tRNA(Thr) + 0.006 Val-tRNA(Val) + 0.001 Trp-tRNA(Trp) + 0.004 Tyr-tRNA(Tyr) + 0.108 ATP → 0.014 tRNA(Ala) + 0.216 GDP + 0.324 phosphate + 0.432 H+ + 0.004 tRNA(Asp) + 0.005 tRNA(Glu) + 0.005 tRNA(Gly) + 0.003 tRNA(His) + 0.008 tRNA(Ile) + 0.018 tRNA(Lys) + 0.009 tRNA(Leu) + 0.002 tRNA(Met) + 0.004 tRNA(Pro) + 0.005 tRNA(Gln) + 0.007 tRNA(Arg) + 0.01 tRNA(Ser) + 0.003 tRNA(Thr) + 0.006 tRNA(Val) + 0.001 tRNA(Trp) + 0.004 tRNA(Tyr) + 0.108 capacity pm_translation + 0.108 ADP + 0.0054 capacity pm_folding + macromolecule YGR027C (Q3E792) | cytoplasm | - | - | -
PROD_YGR032W: production reaction for YGR032W (µmol) | 0.128 Ala-tRNA(Ala) [cytoplasm] + 3.79 GTP [cytoplasm] + 13.265 H2O [cytoplasm] + 0.032 Cys-tRNA(Cys) [cytoplasm] + 0.098 Asp-tRNA(Asp) [cytoplasm] + 0.095 Glu-tRNA(Glu) [cytoplasm] + 0.116 Phe-tRNA(Phe) [cytoplasm] + 0.12 Gly-tRNA(Gly) [cytoplasm] + 0.043 His-tRNA(His) [cytoplasm] + 0.132 Ile-tRNA(Ile) [cytoplasm] + 0.083 Lys-tRNA(Lys) [cytoplasm] + 0.174 Leu-tRNA(Leu) [cytoplasm] + 0.053 Met-tRNA(Met) [cytoplasm] + 0.08 Asn-tRNA(Asn) [cytoplasm] + 0.094 Pro-tRNA(Pro) [cytoplasm] + 0.081 Gln-tRNA(Gln) [cytoplasm] + 0.101 Arg-tRNA(Arg) [cytoplasm] + 0.122 Ser-tRNA(Ser) [cytoplasm] + 0.103 Thr-tRNA(Thr) [cytoplasm] + 0.101 Val-tRNA(Val) [cytoplasm] + 0.037 Trp-tRNA(Trp) [cytoplasm] + 0.102 Tyr-tRNA(Tyr) [cytoplasm] + 9.475 ATP [cytoplasm] + 0.001 GPI anchored protein (1 short and 1 long chain FAs) [endoplasmic reticulum] + 0.002 protein N-glycosylated [cell envelope] → 0.128 tRNA(Ala) [cytoplasm] + 3.79 GDP [cytoplasm] + 13.265 phosphate [cytoplasm] + 15.16 H+ [cytoplasm] + 0.032 tRNA(Cys) [cytoplasm] + 0.098 tRNA(Asp) [cytoplasm] + 0.095 tRNA(Glu) [cytoplasm] + 0.116 tRNA(Phe) [cytoplasm] + 0.12 tRNA(Gly) [cytoplasm] + 0.043 tRNA(His) [cytoplasm] + 0.132 tRNA(Ile) [cytoplasm] + 0.083 tRNA(Lys) [cytoplasm] + 0.174 tRNA(Leu) [cytoplasm] + 0.053 tRNA(Met) [cytoplasm] + 0.08 tRNA(Asn) [cytoplasm] + 0.094 tRNA(Pro) [cytoplasm] + 0.081 tRNA(Gln) [cytoplasm] + 0.101 tRNA(Arg) [cytoplasm] + 0.122 tRNA(Ser) [cytoplasm] + 0.103 tRNA(Thr) [cytoplasm] + 0.101 tRNA(Val) [cytoplasm] + 0.037 tRNA(Trp) [cytoplasm] + 0.102 tRNA(Tyr) [cytoplasm] + 1.895 capacity pm_translation [cytoplasm] + 9.475 ADP [cytoplasm] + 0.09475 capacity pm_folding [cytoplasm] + 0.003 protein [endoplasmic reticulum] + 1.895 capacity pm_secretion [cytoplasm] + macromolecule YGR032W (P40989) [cell envelope] | several | - | - | -
V_EC_13GS_iso1: 13GS_iso1_enzyme concentration (µmol) | macromolecule YGR032W (P40989) [cell envelope] + macromolecule YPR165W (P06780) [cell envelope] + 6.05759 fwd efficiency 13GS_iso1_enzyme [cytoplasm] → 2.104 compartment density for ce [cell envelope] + 2.104 compartment density for cell [cell] | several | - | GSC2 and RHO1 | -
PROD_YGR033C: production reaction for YGR033C (µmol) | 0.008 Ala-tRNA(Ala) + 0.478 GTP + 0.717 H2O + 0.001 Cys-tRNA(Cys) + 0.011 Asp-tRNA(Asp) + 0.009 Glu-tRNA(Glu) + 0.009 Phe-tRNA(Phe) + 0.016 Gly-tRNA(Gly) + 0.007 His-tRNA(His) + 0.015 Ile-tRNA(Ile) + 0.025 Lys-tRNA(Lys) + 0.024 Leu-tRNA(Leu) + 0.004 Met-tRNA(Met) + 0.011 Asn-tRNA(Asn) + 0.013 Pro-tRNA(Pro) + 0.005 Gln-tRNA(Gln) + 0.017 Arg-tRNA(Arg) + 0.023 Ser-tRNA(Ser) + 0.015 Thr-tRNA(Thr) + 0.014 Val-tRNA(Val) + 0.003 Trp-tRNA(Trp) + 0.009 Tyr-tRNA(Tyr) + 0.239 ATP → 0.008 tRNA(Ala) + 0.478 GDP + 0.717 phosphate + 0.956 H+ + 0.001 tRNA(Cys) + 0.011 tRNA(Asp) + 0.009 tRNA(Glu) + 0.009 tRNA(Phe) + 0.016 tRNA(Gly) + 0.007 tRNA(His) + 0.015 tRNA(Ile) + 0.025 tRNA(Lys) + 0.024 tRNA(Leu) + 0.004 tRNA(Met) + 0.011 tRNA(Asn) + 0.013 tRNA(Pro) + 0.005 tRNA(Gln) + 0.017 tRNA(Arg) + 0.023 tRNA(Ser) + 0.015 tRNA(Thr) + 0.014 tRNA(Val) + 0.003 tRNA(Trp) + 0.009 tRNA(Tyr) + 0.239 capacity pm_translation + 0.239 ADP + 0.01195 capacity pm_folding + macromolecule YGR033C (P53220) | cytoplasm | - | - | -
PROD_YGR036C: production reaction for YGR036C (µmol) | 0.014 Ala-tRNA(Ala) [cytoplasm] + 0.478 GTP [cytoplasm] + 0.717 H2O [cytoplasm] + 0.005 Cys-tRNA(Cys) [cytoplasm] + 0.009 Asp-tRNA(Asp) [cytoplasm] + 0.007 Glu-tRNA(Glu) [cytoplasm] + 0.023 Phe-tRNA(Phe) [cytoplasm] + 0.011 Gly-tRNA(Gly) [cytoplasm] + 0.004 His-tRNA(His) [cytoplasm] + 0.021 Ile-tRNA(Ile) [cytoplasm] + 0.01 Lys-tRNA(Lys) [cytoplasm] + 0.027 Leu-tRNA(Leu) [cytoplasm] + 0.006 Met-tRNA(Met) [cytoplasm] + 0.018 Asn-tRNA(Asn) [cytoplasm] + 0.008 Pro-tRNA(Pro) [cytoplasm] + 0.006 Gln-tRNA(Gln) [cytoplasm] + 0.01 Arg-tRNA(Arg) [cytoplasm] + 0.021 Ser-tRNA(Ser) [cytoplasm] + 0.009 Thr-tRNA(Thr) [cytoplasm] + 0.012 Val-tRNA(Val) [cytoplasm] + 0.004 Trp-tRNA(Trp) [cytoplasm] + 0.014 Tyr-tRNA(Tyr) [cytoplasm] + 0.239 ATP [cytoplasm] → 0.014 tRNA(Ala) [cytoplasm] + 0.478 GDP [cytoplasm] + 0.717 phosphate [cytoplasm] + 0.956 H+ [cytoplasm] + 0.005 tRNA(Cys) [cytoplasm] + 0.009 tRNA(Asp) [cytoplasm] + 0.007 tRNA(Glu) [cytoplasm] + 0.023 tRNA(Phe) [cytoplasm] + 0.011 tRNA(Gly) [cytoplasm] + 0.004 tRNA(His) [cytoplasm] + 0.021 tRNA(Ile) [cytoplasm] + 0.01 tRNA(Lys) [cytoplasm] + 0.027 tRNA(Leu) [cytoplasm] + 0.006 tRNA(Met) [cytoplasm] + 0.018 tRNA(Asn) [cytoplasm] + 0.008 tRNA(Pro) [cytoplasm] + 0.006 tRNA(Gln) [cytoplasm] + 0.01 tRNA(Arg) [cytoplasm] + 0.021 tRNA(Ser) [cytoplasm] + 0.009 tRNA(Thr) [cytoplasm] + 0.012 tRNA(Val) [cytoplasm] + 0.004 tRNA(Trp) [cytoplasm] + 0.014 tRNA(Tyr) [cytoplasm] + 0.239 capacity pm_translation [cytoplasm] + 0.239 ADP [cytoplasm] + 0.01195 capacity pm_folding [cytoplasm] + macromolecule YGR036C (P53223) [endoplasmic reticulum] | several | - | - | -
V_EC_r_4250: r_4250_enzyme concentration (µmol) | macromolecule YGR036C (P53223) [endoplasmic reticulum] + 45 fwd efficiency r_4250_enzyme [cytoplasm] + 45 rev efficiency r_4250_enzyme [cytoplasm] → 0.239 compartment density for er [endoplasmic reticulum] + 0.239 compartment density for cell [cell] | several | - | CAX4 | -
PROD_YGR043C: production reaction for YGR043C (µmol) | 0.032 Ala-tRNA(Ala) + 0.666 GTP + 0.999 H2O + 0.002 Cys-tRNA(Cys) + 0.019 Asp-tRNA(Asp) + 0.032 Glu-tRNA(Glu) + 0.012 Phe-tRNA(Phe) + 0.016 Gly-tRNA(Gly) + 0.008 His-tRNA(His) + 0.02 Ile-tRNA(Ile) + 0.035 Lys-tRNA(Lys) + 0.03 Leu-tRNA(Leu) + 0.008 Met-tRNA(Met) + 0.011 Asn-tRNA(Asn) + 0.01 Pro-tRNA(Pro) + 0.008 Gln-tRNA(Gln) + 0.011 Arg-tRNA(Arg) + 0.024 Ser-tRNA(Ser) + 0.018 Thr-tRNA(Thr) + 0.023 Val-tRNA(Val) + 0.001 Trp-tRNA(Trp) + 0.013 Tyr-tRNA(Tyr) + 0.333 ATP → 0.032 tRNA(Ala) + 0.666 GDP + 0.999 phosphate + 1.332 H+ + 0.002 tRNA(Cys) + 0.019 tRNA(Asp) + 0.032 tRNA(Glu) + 0.012 tRNA(Phe) + 0.016 tRNA(Gly) + 0.008 tRNA(His) + 0.02 tRNA(Ile) + 0.035 tRNA(Lys) + 0.03 tRNA(Leu) + 0.008 tRNA(Met) + 0.011 tRNA(Asn) + 0.01 tRNA(Pro) + 0.008 tRNA(Gln) + 0.011 tRNA(Arg) + 0.024 tRNA(Ser) + 0.018 tRNA(Thr) + 0.023 tRNA(Val) + 0.001 tRNA(Trp) + 0.013 tRNA(Tyr) + 0.333 capacity pm_translation + 0.333 ADP + 0.01665 capacity pm_folding + macromolecule YGR043C (P53228) | cytoplasm | - | - | -
V_EC_TALA_iso1: TALA_iso1_enzyme concentration (µmol) | macromolecule YGR043C (P53228) [cytoplasm] + 7.1675 fwd efficiency TALA_iso1_enzyme [cytoplasm] + 1.19458 rev efficiency TALA_iso1_enzyme [cytoplasm] → 0.333 compartment density for c [cytoplasm] + 0.333 compartment density for cell [cell] | several | - | NQM1 | -
PROD_YGR046W: production reaction for YGR046W (µmol) | 0.017 Ala-tRNA(Ala) [cytoplasm] + 0.77 GTP [cytoplasm] + 1.54 H2O [cytoplasm] + 0.002 Cys-tRNA(Cys) [cytoplasm] + 0.016 Asp-tRNA(Asp) [cytoplasm] + 0.018 Glu-tRNA(Glu) [cytoplasm] + 0.023 Phe-tRNA(Phe) [cytoplasm] + 0.026 Gly-tRNA(Gly) [cytoplasm] + 0.009 His-tRNA(His) [cytoplasm] + 0.026 Ile-tRNA(Ile) [cytoplasm] + 0.037 Lys-tRNA(Lys) [cytoplasm] + 0.035 Leu-tRNA(Leu) [cytoplasm] + 0.008 Met-tRNA(Met) [cytoplasm] + 0.027 Asn-tRNA(Asn) [cytoplasm] + 0.013 Pro-tRNA(Pro) [cytoplasm] + 0.016 Gln-tRNA(Gln) [cytoplasm] + 0.017 Arg-tRNA(Arg) [cytoplasm] + 0.031 Ser-tRNA(Ser) [cytoplasm] + 0.021 Thr-tRNA(Thr) [cytoplasm] + 0.018 Val-tRNA(Val) [cytoplasm] + 0.003 Trp-tRNA(Trp) [cytoplasm] + 0.022 Tyr-tRNA(Tyr) [cytoplasm] + 0.001 Mg(2+) [cytoplasm] + 0.77 ATP [cytoplasm] + 0.385 ATP [mitochondrion] + 0.385 H2O [mitochondrion] → 0.017 tRNA(Ala) [cytoplasm] + 0.77 GDP [cytoplasm] + 1.54 phosphate [cytoplasm] + 1.925 H+ [cytoplasm] + 0.002 tRNA(Cys) [cytoplasm] + 0.016 tRNA(Asp) [cytoplasm] + 0.018 tRNA(Glu) [cytoplasm] + 0.023 tRNA(Phe) [cytoplasm] + 0.026 tRNA(Gly) [cytoplasm] + 0.009 tRNA(His) [cytoplasm] + 0.026 tRNA(Ile) [cytoplasm] + 0.037 tRNA(Lys) [cytoplasm] + 0.035 tRNA(Leu) [cytoplasm] + 0.008 tRNA(Met) [cytoplasm] + 0.027 tRNA(Asn) [cytoplasm] + 0.013 tRNA(Pro) [cytoplasm] + 0.016 tRNA(Gln) [cytoplasm] + 0.017 tRNA(Arg) [cytoplasm] + 0.031 tRNA(Ser) [cytoplasm] + 0.021 tRNA(Thr) [cytoplasm] + 0.018 tRNA(Val) [cytoplasm] + 0.003 tRNA(Trp) [cytoplasm] + 0.022 tRNA(Tyr) [cytoplasm] + 0.385 capacity pm_translation [cytoplasm] + 0.77 ADP [cytoplasm] + 0.01925 capacity pm_folding [cytoplasm] + 0.01925 capacity pm_tom_translocation [cytoplasm] + 0.385 ADP [mitochondrion] + 0.385 phosphate [mitochondrion] + 0.385 H+ [mitochondrion] + 0.01925 capacity pm_tim22_translocation [cytoplasm] + macromolecule YGR046W (P53230) [mitochondrial membrane] | several | - | - | -
V_EC_r_2445: r_2445_enzyme concentration (µmol) | macromolecule YGR046W (P53230) [mitochondrial membrane] + 12.96 fwd efficiency r_2445_enzyme [cytoplasm] + 12.96 rev efficiency r_2445_enzyme [cytoplasm] → 0.385 compartment density for mm [mitochondrial membrane] + 0.385 compartment density for cell [cell] | several | - | TAM41 | -
V_EC_r_2441: r_2441_enzyme concentration (µmol) | macromolecule YGR046W (P53230) [mitochondrial membrane] + 12.96 fwd efficiency r_2441_enzyme [cytoplasm] + 12.96 rev efficiency r_2441_enzyme [cytoplasm] → 0.385 compartment density for mm [mitochondrial membrane] + 0.385 compartment density for cell [cell] | several | - | TAM41 | -
V_EC_r_2444: r_2444_enzyme concentration (µmol) | macromolecule YGR046W (P53230) [mitochondrial membrane] + 5.472 fwd efficiency r_2444_enzyme [cytoplasm] + 5.472 rev efficiency r_2444_enzyme [cytoplasm] → 0.385 compartment density for mm [mitochondrial membrane] + 0.385 compartment density for cell [cell] | several | - | TAM41 | -
V_EC_r_2440: r_2440_enzyme concentration (µmol) | macromolecule YGR046W (P53230) [mitochondrial membrane] + 12.96 fwd efficiency r_2440_enzyme [cytoplasm] + 12.96 rev efficiency r_2440_enzyme [cytoplasm] → 0.385 compartment density for mm [mitochondrial membrane] + 0.385 compartment density for cell [cell] | several | - | TAM41 | -
V_EC_r_2442: r_2442_enzyme concentration (µmol) | macromolecule YGR046W (P53230) [mitochondrial membrane] + 12.96 fwd efficiency r_2442_enzyme [cytoplasm] + 12.96 rev efficiency r_2442_enzyme [cytoplasm] → 0.385 compartment density for mm [mitochondrial membrane] + 0.385 compartment density for cell [cell] | several | - | TAM41 | -
V_EC_r_2443: r_2443_enzyme concentration (µmol) | macromolecule YGR046W (P53230) [mitochondrial membrane] + 12.96 fwd efficiency r_2443_enzyme [cytoplasm] + 12.96 rev efficiency r_2443_enzyme [cytoplasm] → 0.385 compartment density for mm [mitochondrial membrane] + 0.385 compartment density for cell [cell] | several | - | TAM41 | -
PROD_YGR055W: production reaction for YGR055W (µmol) | 0.048 Ala-tRNA(Ala) [cytoplasm] + 1.148 GTP [cytoplasm] + 4.018 H2O [cytoplasm] + 0.006 Cys-tRNA(Cys) [cytoplasm] + 0.017 Asp-tRNA(Asp) [cytoplasm] + 0.022 Glu-tRNA(Glu) [cytoplasm] + 0.042 Phe-tRNA(Phe) [cytoplasm] + 0.054 Gly-tRNA(Gly) [cytoplasm] + 0.005 His-tRNA(His) [cytoplasm] + 0.055 Ile-tRNA(Ile) [cytoplasm] + 0.027 Lys-tRNA(Lys) [cytoplasm] + 0.05 Leu-tRNA(Leu) [cytoplasm] + 0.01 Met-tRNA(Met) [cytoplasm] + 0.031 Asn-tRNA(Asn) [cytoplasm] + 0.019 Pro-tRNA(Pro) [cytoplasm] + 0.02 Gln-tRNA(Gln) [cytoplasm] + 0.013 Arg-tRNA(Arg) [cytoplasm] + 0.04 Ser-tRNA(Ser) [cytoplasm] + 0.027 Thr-tRNA(Thr) [cytoplasm] + 0.048 Val-tRNA(Val) [cytoplasm] + 0.013 Trp-tRNA(Trp) [cytoplasm] + 0.027 Tyr-tRNA(Tyr) [cytoplasm] + 2.87 ATP [cytoplasm] + 0.001 GPI anchored protein (1 short and 1 long chain FAs) [endoplasmic reticulum] + 0.002 protein N-glycosylated [cell envelope] → 0.048 tRNA(Ala) [cytoplasm] + 1.148 GDP [cytoplasm] + 4.018 phosphate [cytoplasm] + 4.592 H+ [cytoplasm] + 0.006 tRNA(Cys) [cytoplasm] + 0.017 tRNA(Asp) [cytoplasm] + 0.022 tRNA(Glu) [cytoplasm] + 0.042 tRNA(Phe) [cytoplasm] + 0.054 tRNA(Gly) [cytoplasm] + 0.005 tRNA(His) [cytoplasm] + 0.055 tRNA(Ile) [cytoplasm] + 0.027 tRNA(Lys) [cytoplasm] + 0.05 tRNA(Leu) [cytoplasm] + 0.01 tRNA(Met) [cytoplasm] + 0.031 tRNA(Asn) [cytoplasm] + 0.019 tRNA(Pro) [cytoplasm] + 0.02 tRNA(Gln) [cytoplasm] + 0.013 tRNA(Arg) [cytoplasm] + 0.04 tRNA(Ser) [cytoplasm] + 0.027 tRNA(Thr) [cytoplasm] + 0.048 tRNA(Val) [cytoplasm] + 0.013 tRNA(Trp) [cytoplasm] + 0.027 tRNA(Tyr) [cytoplasm] + 0.574 capacity pm_translation [cytoplasm] + 2.87 ADP [cytoplasm] + 0.0287 capacity pm_folding [cytoplasm] + 0.003 protein [endoplasmic reticulum] + 0.574 capacity pm_secretion [cytoplasm] + macromolecule YGR055W (P50276) [cell envelope] | several | - | - | -
V_EC_METt2r_iso5: METt2r_iso5_enzyme concentration (µmol) | macromolecule YGR055W (P50276) [cell envelope] → 0.574 compartment density for ce [cell envelope] + 0.574 compartment density for cell [cell] | several | - | MUP1 | -
PROD_YGR060W: production reaction for YGR060W (µmol) | 0.024 Ala-tRNA(Ala) + 0.618 GTP + 0.927 H2O + 0.005 Cys-tRNA(Cys) + 0.008 Asp-tRNA(Asp) + 0.016 Glu-tRNA(Glu) + 0.024 Phe-tRNA(Phe) + 0.014 Gly-tRNA(Gly) + 0.018 His-tRNA(His) + 0.013 Ile-tRNA(Ile) + 0.016 Lys-tRNA(Lys) + 0.033 Leu-tRNA(Leu) + 0.011 Met-tRNA(Met) + 0.011 Asn-tRNA(Asn) + 0.015 Pro-tRNA(Pro) + 0.011 Gln-tRNA(Gln) + 0.01 Arg-tRNA(Arg) + 0.018 Ser-tRNA(Ser) + 0.016 Thr-tRNA(Thr) + 0.014 Val-tRNA(Val) + 0.012 Trp-tRNA(Trp) + 0.02 Tyr-tRNA(Tyr) + 0.001 iron(2+) + 0.309 ATP → 0.024 tRNA(Ala) + 0.618 GDP + 0.927 phosphate + 1.236 H+ + 0.005 tRNA(Cys) + 0.008 tRNA(Asp) + 0.016 tRNA(Glu) + 0.024 tRNA(Phe) + 0.014 tRNA(Gly) + 0.018 tRNA(His) + 0.013 tRNA(Ile) + 0.016 tRNA(Lys) + 0.033 tRNA(Leu) + 0.011 tRNA(Met) + 0.011 tRNA(Asn) + 0.015 tRNA(Pro) + 0.011 tRNA(Gln) + 0.01 tRNA(Arg) + 0.018 tRNA(Ser) + 0.016 tRNA(Thr) + 0.014 tRNA(Val) + 0.012 tRNA(Trp) + 0.02 tRNA(Tyr) + 0.309 capacity pm_translation + 0.309 ADP + 0.01545 capacity pm_folding + macromolecule YGR060W (P53045) | cytoplasm | - | - | -
V_EC_r_0240: r_0240_enzyme concentration (µmol) | macromolecule YGR060W (P53045) [cytoplasm] + 50.292 fwd efficiency r_0240_enzyme [cytoplasm] → 0.309 compartment density for c [cytoplasm] + 0.309 compartment density for cell [cell] | several | - | ERG25 | -
V_EC_r_0238: r_0238_enzyme concentration (µmol) | macromolecule YGR060W (P53045) [cytoplasm] + 50.292 fwd efficiency r_0238_enzyme [cytoplasm] → 0.309 compartment density for c [cytoplasm] + 0.309 compartment density for cell [cell] | several | - | ERG25 | -
V_EC_HMR_1503: HMR_1503_enzyme concentration (µmol) | macromolecule YGR060W (P53045) [cytoplasm] + 50.292 fwd efficiency HMR_1503_enzyme [cytoplasm] → 0.309 compartment density for c [cytoplasm] + 0.309 compartment density for cell [cell] | several | - | ERG25 | -
V_EC_r_0241: r_0241_enzyme concentration (µmol) | macromolecule YGR060W (P53045) [cytoplasm] + 50.292 fwd efficiency r_0241_enzyme [cytoplasm] → 0.309 compartment density for c [cytoplasm] + 0.309 compartment density for cell [cell] | several | - | ERG25 | -
PROD_YGR061C: production reaction for YGR061C (µmol) | 0.103 Ala-tRNA(Ala) + 2.716 GTP + 4.074 H2O + 0.022 Cys-tRNA(Cys) + 0.071 Asp-tRNA(Asp) + 0.094 Glu-tRNA(Glu) + 0.055 Phe-tRNA(Phe) + 0.105 Gly-tRNA(Gly) + 0.024 His-tRNA(His) + 0.085 Ile-tRNA(Ile) + 0.071 Lys-tRNA(Lys) + 0.134 Leu-tRNA(Leu) + 0.031 Met-tRNA(Met) + 0.077 Asn-tRNA(Asn) + 0.071 Pro-tRNA(Pro) + 0.055 Gln-tRNA(Gln) + 0.052 Arg-tRNA(Arg) + 0.11 Ser-tRNA(Ser) + 0.071 Thr-tRNA(Thr) + 0.079 Val-tRNA(Val) + 0.017 Trp-tRNA(Trp) + 0.031 Tyr-tRNA(Tyr) + 1.358 ATP → 0.103 tRNA(Ala) + 2.716 GDP + 4.074 phosphate + 5.432 H+ + 0.022 tRNA(Cys) + 0.071 tRNA(Asp) + 0.094 tRNA(Glu) + 0.055 tRNA(Phe) + 0.105 tRNA(Gly) + 0.024 tRNA(His) + 0.085 tRNA(Ile) + 0.071 tRNA(Lys) + 0.134 tRNA(Leu) + 0.031 tRNA(Met) + 0.077 tRNA(Asn) + 0.071 tRNA(Pro) + 0.055 tRNA(Gln) + 0.052 tRNA(Arg) + 0.11 tRNA(Ser) + 0.071 tRNA(Thr) + 0.079 tRNA(Val) + 0.017 tRNA(Trp) + 0.031 tRNA(Tyr) + 1.358 capacity pm_translation + 1.358 ADP + 0.0679 capacity pm_folding + macromolecule YGR061C (P38972) | cytoplasm | - | - | -
V_EC_PRFGS: PRFGS_enzyme concentration (µmol) | macromolecule YGR061C (P38972) [cytoplasm] + 13.3466 fwd efficiency PRFGS_enzyme [cytoplasm] → 1.358 compartment density for c [cytoplasm] + 1.358 compartment density for cell [cell] | several | - | ADE6 | -
PROD_YGR065C: production reaction for YGR065C (µmol) | 0.044 Ala-tRNA(Ala) [cytoplasm] + 1.186 GTP [cytoplasm] + 4.151 H2O [cytoplasm] + 0.013 Cys-tRNA(Cys) [cytoplasm] + 0.026 Asp-tRNA(Asp) [cytoplasm] + 0.025 Glu-tRNA(Glu) [cytoplasm] + 0.042 Phe-tRNA(Phe) [cytoplasm] + 0.025 Gly-tRNA(Gly) [cytoplasm] + 0.01 His-tRNA(His) [cytoplasm] + 0.039 Ile-tRNA(Ile) [cytoplasm] + 0.039 Lys-tRNA(Lys) [cytoplasm] + 0.054 Leu-tRNA(Leu) [cytoplasm] + 0.011 Met-tRNA(Met) [cytoplasm] + 0.028 Asn-tRNA(Asn) [cytoplasm] + 0.025 Pro-tRNA(Pro) [cytoplasm] + 0.011 Gln-tRNA(Gln) [cytoplasm] + 0.027 Arg-tRNA(Arg) [cytoplasm] + 0.047 Ser-tRNA(Ser) [cytoplasm] + 0.032 Thr-tRNA(Thr) [cytoplasm] + 0.034 Val-tRNA(Val) [cytoplasm] + 0.023 Trp-tRNA(Trp) [cytoplasm] + 0.038 Tyr-tRNA(Tyr) [cytoplasm] + 2.965 ATP [cytoplasm] + 0.001 GPI anchored protein (1 short and 1 long chain FAs) [endoplasmic reticulum] + 0.002 protein N-glycosylated [cell envelope] → 0.044 tRNA(Ala) [cytoplasm] + 1.186 GDP [cytoplasm] + 4.151 phosphate [cytoplasm] + 4.744 H+ [cytoplasm] + 0.013 tRNA(Cys) [cytoplasm] + 0.026 tRNA(Asp) [cytoplasm] + 0.025 tRNA(Glu) [cytoplasm] + 0.042 tRNA(Phe) [cytoplasm] + 0.025 tRNA(Gly) [cytoplasm] + 0.01 tRNA(His) [cytoplasm] + 0.039 tRNA(Ile) [cytoplasm] + 0.039 tRNA(Lys) [cytoplasm] + 0.054 tRNA(Leu) [cytoplasm] + 0.011 tRNA(Met) [cytoplasm] + 0.028 tRNA(Asn) [cytoplasm] + 0.025 tRNA(Pro) [cytoplasm] + 0.011 tRNA(Gln) [cytoplasm] + 0.027 tRNA(Arg) [cytoplasm] + 0.047 tRNA(Ser) [cytoplasm] + 0.032 tRNA(Thr) [cytoplasm] + 0.034 tRNA(Val) [cytoplasm] + 0.023 tRNA(Trp) [cytoplasm] + 0.038 tRNA(Tyr) [cytoplasm] + 0.593 capacity pm_translation [cytoplasm] + 2.965 ADP [cytoplasm] + 0.02965 capacity pm_folding [cytoplasm] + 0.003 protein [endoplasmic reticulum] + 0.593 capacity pm_secretion [cytoplasm] + macromolecule YGR065C (P53241) [cell envelope] | several | - | - | -
V_EC_BTNt2i: BTNt2i_enzyme concentration (µmol) | macromolecule YGR065C (P53241) [cell envelope] + 0.0414405 fwd efficiency BTNt2i_enzyme [cytoplasm] → 0.593 compartment density for ce [cell envelope] + 0.593 compartment density for cell [cell] | several | - | VHT1 | -